One subsystem of AGORA2 Enterococcus faecalis B4568, a genome-scale metabolic model of Enterococcus faecalis B4568, version 2.01: 30 reactions and 36 genes.

reaction | equation | compartment | EC | gene rule | PMID
6-phospho-beta-glucosidase | H2O + Salicin 6-phosphate → 2-(Hydroxymethyl)phenol + D-Glucose 6-phosphate | cytosol | 3.2.1.86 | SQK_RS05625 or SQK_RS11425 or SQK_RS16645 or SQK_RS10600 or SQK_RS12350 or SQK_RS05530 or SQK_RS05535 | -
alpha-D-Glucose 6-phosphate ketol-isomerase | D-Glucose 6-phosphate ⇌ beta-D-glucose 6-phosphate | cytosol | 5.3.1.9 | SQK_RS11450 | -
beta-D-Glucose 6-phosphate ketol-isomerase | beta-D-glucose 6-phosphate ⇌ D-Fructose 6-phosphate | cytosol | 5.3.1.9 | SQK_RS11450 | -
Phosphofructokinase | ATP + D-Fructose 6-phosphate → ADP + D-Fructose 1,6-bisphosphate + H+ | cytosol | 2.7.1.11 | 1157407.3.1033_22.peg | -
Fructose-Bisphosphate Aldolase | D-Fructose 1,6-bisphosphate ⇌ Dihydroxyacetone phosphate + Glyceraldehyde 3-phosphate | cytosol | 4.1.2.13 | 1157407.3.1152_5.peg | -
Triose-Phosphate Isomerase | Dihydroxyacetone phosphate ⇌ Glyceraldehyde 3-phosphate | cytosol | 5.3.1.1 | 1157407.3.1906_45.peg | -
Glyceraldehyde-3-Phosphate Dehydrogenase | Glyceraldehyde 3-phosphate + NAD+ + phosphate ⇌ 3-Phospho-D-glyceroyl phosphate + H+ + NADH | cytosol | 1.2.1.12, 1.2.1.59 | - | -
Phosphoglycerate Kinase | 3-Phospho-D-glycerate + ATP ⇌ 3-Phospho-D-glyceroyl phosphate + ADP | cytosol | 2.7.2.3 | 1157407.3.1907_30.peg | -
Fructose-Bisphosphatase | D-Fructose 1,6-bisphosphate + H2O → D-Fructose 6-phosphate + phosphate | cytosol | 3.1.3.11 | 1157407.3.1476_9.peg | -
Glucose-6-Phosphate Isomerase | D-Glucose 6-phosphate ⇌ D-Fructose 6-phosphate | cytosol | 5.3.1.9 | 1157407.3.1393_27.peg or 1157407.3.1462_27.peg | -
phosphoglucomutase | beta D-Glucose 1-phosphate ⇌ beta-D-glucose 6-phosphate | cytosol | 5.4.2.2 | SQK_RS09115 or SQK_RS19725 | -
Phosphoglucomutase | D-Glucose 1-phosphate ⇌ D-Glucose 6-phosphate | cytosol | 5.4.2.2, 5.4.2.5, 5.4.2.8 | - | -
Salicin 6 phosphate glucohydrolase | H2O + Salicin 6-phosphate → 2-(Hydroxymethyl)phenol + beta-D-glucose 6-phosphate | cytosol | 3.2.1.86 | SQK_RS10600 or SQK_RS12350 or SQK_RS05530 or SQK_RS05535 or SQK_RS11425 or SQK_RS16645 or SQK_RS05625 | -
Arbutin 6-phosphate glucohydrolase | Arbutin 6-phosphate + H2O → D-Glucose 6-phosphate + Hydroquinone | cytosol | 3.2.1.86 | SQK_RS05625 or SQK_RS16645 or SQK_RS11425 or SQK_RS12350 or SQK_RS05530 or SQK_RS10600 or SQK_RS05535 | -
Arbutin 6-phosphate glucohydrolase | Arbutin 6-phosphate + H2O → beta-D-glucose 6-phosphate + Hydroquinone | cytosol | 3.2.1.86 | SQK_RS05625 or SQK_RS16645 or SQK_RS11425 or SQK_RS12350 or SQK_RS05535 or SQK_RS10600 or SQK_RS05530 | -
Acetyl Coenzyme A Synthetase | Acetate + ATP + CoA → Acetyl-CoA + AMP + Diphosphate | cytosol | 6.2.1.1 | - | -
pyruvate dehydrogenase (dihydrolipoamide) reversible | S-Acetyldihydrolipoamide + CoA ⇌ Acetyl-CoA + dihydrolipoamide | cytosol | 2.3.1.12 | SQK_RS11150 | -
pyruvate dehydrogenase (dihydrolipoamide dehydrogenase) | dihydrolipoamide + NAD+ → H+ + lipoamide + NADH | cytosol | 1.8.1.4 | SQK_RS11155 or SQK_RS18410 | -
alcohol dehydrogenase (ethanol) | Ethanol + NAD+ ⇌ Acetaldehyde + H+ + NADH | cytosol | 1.1.1.1, 1.1.1.71 | SQK_RS13380 or SQK_RS08840 or SQK_RS12485 | -
6-phospho-beta-glucosidase | 6-Phospho-beta-D-glucosyl-(1,4)-D-glucose + H2O → D-Glucose 6-phosphate + D-glucose | cytosol | 3.2.1.86 | SQK_RS05625 or SQK_RS16645 or SQK_RS11425 or SQK_RS12350 or SQK_RS10600 or SQK_RS05535 or SQK_RS05530 | -
aldose 1-epimerase (glucose), reversible | beta D-glucose ⇌ D-glucose | cytosol | 5.1.3.3 | SQK_RS09750 or SQK_RS09110 | -
Hexokinase (D-Glucose:ATP) | ATP + D-glucose → ADP + D-Glucose 6-phosphate + H+ | cytosol | 2.7.1.1, 2.7.1.2 | SQK_RS17520 | -
Enolase | D-Glycerate 2-phosphate ⇌ H2O + Phosphoenolpyruvate | cytosol | 4.2.1.11 | 1157407.3.1905_3.peg | -
Pyruvate Kinase | ADP + H+ + Phosphoenolpyruvate → ATP + Pyruvate | cytosol | 2.7.1.40 | 1157407.3.1034_36.peg | -
L-Lactate Dehydrogenase | L-lactate + NAD+ ⇌ H+ + NADH + Pyruvate | cytosol | 1.1.1.27 | SQK_RS05150 or SQK_RS07625 | -
Pyruvate,phosphate dikinase. | ATP + phosphate + Pyruvate → AMP + H+ + Phosphoenolpyruvate + Diphosphate | cytosol | 2.7.9.1 | SQK_RS09450 | -
fructose-1-phosphate kinase | ATP + D-Fructose 1-phosphate → ADP + D-Fructose 1,6-bisphosphate + H+ | cytosol | 2.7.1.56 | (SQK_RS07885 or SQK_RS08005) and (SQK_RS07885 or SQK_RS13290) | -
ATPD-glucose 6-phosphotransferase | ATP + beta D-glucose → ADP + beta-D-glucose 6-phosphate + H+ | cytosol | 2.7.1.1 | SQK_RS17520 | -
Phosphofructokinase | ATP + D-Tagatose 6-phosphate → ADP + H+ + D-Tagatose 1,6-biphosphate | cytosol | 2.7.1.11 | ((SQK_RS07885 or SQK_RS08005) and (SQK_RS07885 or SQK_RS13290)) or SQK_RS09555 | -
Phosphoglycerate Mutase | D-Glycerate 2-phosphate ⇌ 3-Phospho-D-glycerate | cytosol | 5.4.2.1, 5.4.2.11, 5.4.2.12 | 1157407.3.188_33.peg | -

Subsystem: Glycolysis/gluconeogenesis